Anaplerotic Reactions in Escherichia coli (genome 562.46743)
Subsystem of BiGGr 562_46743, a genome-scale metabolic model of Escherichia coli (genome 562.46743). It holds 7 reactions and 9 genes.
The model file names no subsystems; reactions are grouped by the subsystem or pathway that their identifiers have in BiGG, VMH, KEGG or MetaCyc, so a group may be only a fragment of its pathway.

reaction | equation | compartment | EC | gene rule | PMID
Isocitrate lyase | isocitrate(3-) -> glyoxylate + succinate(2-) | cytosol | 4.1.3.1 | CICGLJBL_05054 | -
malate synthase | acetyl-CoA(4-) + glyoxylate + H2O -> coenzyme A(4-) + hydron + (S)-malate(2-) | cytosol | 2.3.3.9 | CICGLJBL_05055 | -
malic enzyme (NAD) | (S)-malate(2-) + NAD(1-) -> CO2 + NADH(2-) + pyruvate | cytosol | 1.1.1.38, 1.1.1.39 | CICGLJBL_02787 | -
malic enzyme (NADP) | (S)-malate(2-) + NADP(3-) -> CO2 + NADPH(4-) + pyruvate | cytosol | 1.1.1.40 | CICGLJBL_01379 | -
inorganic triphosphatase | H2O + triphosphate(4-) -> hydron + phosphate + diphosphate(3-) | cytosol | 3.6.1.25 | CICGLJBL_01338 or CICGLJBL_01092 or CICGLJBL_00760 | -
phosphoenolpyruvate carboxykinase | ATP(4-) + oxaloacetate(2-) -> ADP(3-) + CO2 + phosphonatoenolpyruvate | cytosol | 4.1.1.49 | CICGLJBL_00437 | -
phosphoenolpyruvate carboxylase | CO2 + H2O + phosphonatoenolpyruvate -> hydron + oxaloacetate(2-) + phosphate | cytosol | 4.1.1.31 | CICGLJBL_05115 | -